Bacteroides vulgatus ERR1022358 (petemeng/metagenomics-best-practices): COA SYNTHESIS
Organism: an organism or community that the file does not name
3 reactions and 4 genes.
The model file names no subsystems; reactions are grouped by the subsystem or pathway that their identifiers have in BiGG, VMH, KEGG or MetaCyc, so a group may be only a fragment of its pathway.

1. 2 dehydropantoate 2 reductase (DPRr), EC 1.1.1.169
   2-Dehydropantoate + H+ + NADPH <-> NADP+ + (R)-Pantoate  (cytosol)
   Genes: ERR1022358.contigs.RAST.CDS.2430 or ERR1022358.contigs.RAST.CDS.3497
   MetaNetX MNXR1788

2. Phosphopantetheine Adenylyltransferase (Ec 2.7.7.3) (PTPAT)
   ATP + H+ + Pantetheine 4-phosphate -> Dephospho-CoA + Diphosphate  (cytosol)
   Genes: ERR1022358.contigs.RAST.CDS.3526
   MetaNetX MNXR4514

3. (R)-4-Phosphopantothenate:L-Cysteine Ligase Ec:6.3.2.5 (r0671)
   D-4-Phosphopantothenate + CTP + L-cysteine -> N-((R)-4-Phosphopantothenoyl)-L-cysteine + CMP + H+ + Diphosphate  (cytosol)
   Genes: ERR1022358.contigs.RAST.CDS.879
   MetaNetX MNXR4400